Aminoacyl-tRNA biosynthesis - Bacillus sp. NSP9.1
KEGG pathway banp00970
Organism: Bacillus sp. NSP9.1 (Prokaryotes > Bacteria > Bacilli > Bacillus)
Projected from a reference pathway through KEGG orthologs, so not all of it need apply to this organism.
Only part of this genome's gene assignments is listed here.
Class: Genetic Information Processing > Translation

Reactions
  L-Asparagine => L-Asparaginyl-tRNA(Asn). ATP + L-Asparagine + tRNA(Asn) <=> AMP + Diphosphate + L-Asparaginyl-tRNA(Asn) (R03648, EC 6.1.1.22). Catalysed by asparaginyl-tRNA synthetase: asnS (M654_014390).
  L-Asparaginyl-tRNA(Asn) => L-Aspartyl-tRNA(Asn). L-Asparaginyl-tRNA(Asn) + L-Glutamate + Orthophosphate + ADP <=> L-Aspartyl-tRNA(Asn) + L-Glutamine + ATP + H2O (R04212, EC 6.3.5.6). Catalysed by aspartyl-tRNA(Asn)/glutamyl-tRNA(Gln) amidotransferase subunit B: gatB (M654_019870); aspartyl-tRNA(Asn)/glutamyl-tRNA(Gln) amidotransferase subunit C: gatC (M654_019880).
  Glutaminyl-tRNA => L-Glutamyl-tRNA(Gln). Glutaminyl-tRNA + L-Glutamate + Orthophosphate + ADP <=> L-Glutamyl-tRNA(Gln) + L-Glutamine + ATP + H2O (R03905, EC 6.3.5.7). Catalysed by aspartyl-tRNA(Asn)/glutamyl-tRNA(Gln) amidotransferase subunit B: gatB; aspartyl-tRNA(Asn)/glutamyl-tRNA(Gln) amidotransferase subunit C: gatC.
  Glycine => Glycyl-tRNA(Gly). ATP + Glycine + tRNA(Gly) <=> AMP + Diphosphate + Glycyl-tRNA(Gly) (R03654, EC 6.1.1.14). Catalysed by glycyl-tRNA synthetase alpha chain: glyQ (M654_016075).
  L-Leucine => L-Leucyl-tRNA. ATP + L-Leucine + tRNA(Leu) <=> AMP + Diphosphate + L-Leucyl-tRNA (R03657, EC 6.1.1.4). Catalysed by leucyl-tRNA synthetase: leuS (M654_018390).
  L-Lysine => L-Lysyl-tRNA. ATP + L-Lysine + tRNA(Lys) <=> AMP + Diphosphate + L-Lysyl-tRNA (R03658, EC 6.1.1.6). Catalysed by lysyl-tRNA synthetase, class II: lysS (M654_000005).
  L-Serine => L-Seryl-tRNA(Ser). ATP + L-Serine + tRNA(Ser) <=> AMP + Diphosphate + L-Seryl-tRNA(Ser) (R03662, EC 6.1.1.11). Catalysed by seryl-tRNA synthetase: serS (M654_000440).
  L-Tryptophan => L-Tryptophanyl-tRNA(Trp). ATP + L-Tryptophan + tRNA(Trp) <=> AMP + Diphosphate + L-Tryptophanyl-tRNA(Trp) (R03664, EC 6.1.1.2). Catalysed by tryptophanyl-tRNA synthetase: trpS (M654_008005).
  L-Aspartate => L-Aspartyl-tRNA(Asp). tRNA(Asp) + L-Aspartate + ATP <=> L-Aspartyl-tRNA(Asp) + Diphosphate + AMP (R05577, EC 6.1.1.12). Catalysed by aspartyl-tRNA synthetase: aspS (M654_017050).
  L-Serine => L-Seryl-tRNA(Sec). ATP + L-Serine + tRNA(Sec) <=> AMP + Diphosphate + L-Seryl-tRNA(Sec) (R08218, EC 6.1.1.11). Catalysed by seryl-tRNA synthetase: serS.
